One subsystem of AGORA2 Enterococcus faecalis HIP11704, a genome-scale metabolic model of Enterococcus faecalis HIP11704, version 2.01: 15 reactions and 25 genes.

1. N-Acetylglucosamine Kinase, EC 2.7.1.59
   N-acetyl-D-glucosamine + ATP -> N-acetyl-D-glucosamine 6-phosphate(2-) + ADP + H+  (cytosol)

2. Phosphoacetylglucosamine Mutase, EC 5.4.2.3
   N-acetyl-D-glucosamine 6-phosphate(2-) <-> N-Acetyl-D-glucosamine 1-phosphate  (cytosol)
   Genes: WP_002356179.1 or EFHG_RS14330

3. UDP-N-Acetylglucosamine Diphosphorylase, EC 2.7.7.23
   N-Acetyl-D-glucosamine 1-phosphate + H+ + UTP -> Diphosphate + UDP-N-acetyl-alpha-D-glucosamine(2-)  (cytosol)
   Genes: 565646.5.1513_5_4.peg

4. UDP-N-acetylglucosamine 2-epimerase, EC 5.1.3.14
   UDP-N-acetyl-alpha-D-glucosamine(2-) <-> UDP-N-acetyl-D-mannosamine  (cytosol)
   Genes: WP_002385282.1 or EFHG_RS07380

5. beta-1,4-N-acetylmannosaminyltransferase, EC 2.4.1.187
   UDP-N-acetyl-D-mannosamine + Undecaprenyl diphospho N-acetyl-glucosamine <-> N-Acetyl-beta-D-mannosaminyl-1,4-N-acetyl-D- glucosaminyldiphosphoundecaprenol + H+ + UDP  (cytosol)
   Genes: EFHG_RS20785

6. UDP-N-acetyl-D-glucosamine 2-epimerase (Hydrolysis), EC 3.2.1.183, 5.1.3.14, 5.1.3.7
   H2O + UDP-N-acetyl-alpha-D-glucosamine(2-) <-> N-acetyl-D-mannosamine + H+ + UDP  (cytosol)
   Genes: EFHG_RS07380 or WP_002385282.1

7. N-Acetyl-D-Mannosamine Kinase, EC 2.7.1.60
   N-acetyl-D-mannosamine + ATP -> N-acetyl-D-mannosamine 6-phosphate(2-) + ADP + H+  (cytosol)
   Genes: WP_002360061.1

8. N-acetylmannosamine 6-phosphate epimerase, EC 5.1.3.9
   N-acetyl-D-mannosamine 6-phosphate(2-) <-> N-acetyl-D-glucosamine 6-phosphate(2-)  (cytosol)
   Genes: EFHG_RS16985 or WP_002358533.1 or WP_002370615.1

9. N-Acetylglucosamine-6-Phosphate Deacetylase, EC 3.5.1.25
   N-acetyl-D-glucosamine 6-phosphate(2-) + H2O -> Acetate + D-Glucosamine 6-phosphate  (cytosol)
   Genes: EFHG_RS08130 or WP_002357814.1 or WP_002403320.1 or EFHG_RS20110

10. Glucosamine-6-Phosphate Deaminase, EC 3.5.99.6
   D-Glucosamine 6-phosphate + H2O -> D-Fructose 6-phosphate + Ammonium  (cytosol)
   Genes: WP_002370228.1 or EFHG_RS09965

11. Glutamine-Fructose-6-Phosphate Transaminase, EC 2.6.1.16
   D-Fructose 6-phosphate + L-glutamine -> D-Glucosamine 6-phosphate + L-glutamate  (cytosol)
   Genes: 565646.5.1037.peg

12. UDP-N-Acetylglucosamine 4-Epimerase, EC 5.1.3.7
   UDP-N-acetyl-alpha-D-glucosamine(2-) <-> UDP-N-acetyl-D-galactosamine(2-)  (cytosol)
   Genes: EFHG_RS11020 or EFHG_RS16550

13. UDP-N-acetylglucosamine 1-carboxyvinyltransferase (EC 2.5.1.7)
   Phosphoenolpyruvate + UDP-N-acetyl-alpha-D-glucosamine(2-) <-> phosphate + UDP-N-acetyl-3-O-(1-carboxyvinyl)-D-glucosamine  (cytosol)
   Genes: WP_002357969.1 or EFHG_RS12380 or EFHG_RS20805 or WP_002356562.1

14. UDPglucosamine 4-epimerase
   UDP-glucosamine <-> UDP-galactosamine  (cytosol)
   Genes: EFHG_RS11020 or EFHG_RS16550

15. UDPgalactopyranose mutase, EC 5.4.99.9
   UDP-D-galactose(2-) -> UDP-D-galacto-1,4-furanose  (cytosol)
   Genes: WP_002359687.1 or EFHG_RS11995

Subsystem: Aminosugar metabolism